Lysine biosynthesis in Pseudomonas aeruginosa
Subsystem of Pseudomonas_aeruginosa_RMI_SEED_model (liaochen1988/Source_code_for_Pseudomonas_Metabolomics_Paper), a genome-scale metabolic model of Pseudomonas aeruginosa. It holds 8 reactions and 4 genes.
The model file names no subsystems; reactions are grouped by the subsystem or pathway that their identifiers have in BiGG, VMH, KEGG or MetaCyc, so a group may be only a fragment of its pathway.

- L-2-Amino-6-oxopimelate -> H2O + H+ + tetrahydrodipicolinate in the cytosol_0. rxn03012 (EC 3.5.99.-), encoded by unknown gene.
- CoA + N-Succinyl-L-2-amino-6-oxopimelate -> H2O + Succinyl-CoA + tetrahydrodipicolinate in the cytosol_0. Succinyl CoA 2 3 4 5 tetrahydropyridine 2 6 dicarboxylate N succinyltransferase (EC 2.3.1.117), encoded by fig|287.6626.peg.1390 or fig|287.6626.peg.1390.
- H2O + N-Succinyl-L-2,6-diaminopimelate <-> Succinate + LL-2,6-Diaminopimelate in the cytosol_0. N-Succinyl-LL-2,6-diaminoheptanedioate amidohydrolase (EC 3.5.1.18), encoded by fig|287.6626.peg.4917.
- LL-2,6-Diaminopimelate <-> meso-2,6-Diaminopimelate in the cytosol_0. LL-2,6-Diaminoheptanedioate 2-epimerase (EC 5.1.1.7), encoded by fig|287.6626.peg.6198.
- H+ + meso-2,6-Diaminopimelate <-> CO2 + L-Lysine in the cytosol_0. meso 2 6 diaminoheptanedioate carboxy lyase L lysine forming (EC 4.1.1.20), encoded by fig|287.6626.peg.6197.
- UDP-N-acetylmuramoyl-L-alanyl-D-glutamate + ATP + meso-2,6-Diaminopimelate -> UDP-N-acetylmuramoyl-L-alanyl-D-gamma-glutamyl-meso-2-6-diaminopimelate + Phosphate + H+ + ADP in the cytosol_0. UDP N acetylmuramoyl L alanyl D glutamate L meso 2 6 diaminoheptanedioate gamma ligase ADP forming (EC 6.3.2.13), encoded by unknown gene.
- Ala-Ala + UDP-N-acetylmuramoyl-L-alanyl-D-gamma-glutamyl-meso-2-6-diaminopimelate + ATP -> Phosphate + H+ + UDP-N-acetylmuramoyl-L-alanyl-D-glutamyl-6-carboxy-L-lysyl-D-alanyl- D-alanine + ADP in the cytosol_0. UDP N acetylmuramoyl L alanyl D glutamyl meso 2 6 diaminoheptanedioate D alanyl D alanine ligaseADP forming (EC 6.3.2.10, 6.3.2.15), encoded by unknown gene.
- L-Glutamate + 2-Oxoadipate -> L-2-Aminoadipate + 2-Oxoglutarate in the cytosol_0. L-2-Aminoadipate:2-oxoglutarate aminotransferase (EC 2.6.1.39), encoded by unknown gene.

Genes: fig|287.6626.peg.6198, fig|287.6626.peg.6197, fig|287.6626.peg.1390, fig|287.6626.peg.4917